Ethylbenzene degradation in Arthrobacter aurescens (strain TC1)
Subsystem of Path2Models BMID000000140668, a genome-scale metabolic model of Arthrobacter aurescens (strain TC1). It holds 2 reactions and 5 genes.
The model assigns no subsystems; reactions are grouped by the KEGG pathway of their KEGG reaction, so a group may be only a fragment of its pathway. Arrows are two-way because the pipeline did not curate directions.

1. R05506, EC 2.3.1.-, 2.3.1.16
   CoA + 3-oxo-3-phenylpropionyl-CoA ⇌ acetyl-CoA(4-) + benzoyl-CoA  (intracellular)
   Genes: AAur_1796 or AAur_3260 or AAur_4039
   KEGG R05506

2. R05440, EC 1.14.12.-
   H(+) + NADH(2-) + ethylbenzene + dioxygen ⇌ cis-1,2-dihydro-3-ethylcatechol + NAD(+)  (intracellular)
   Genes: AAur_2106 or AAur_pTC10068
   KEGG R05440

Genes: AAur_1796, AAur_3260, AAur_4039, AAur_2106, AAur_pTC10068